# Metabolic pathways - Pseudomonas hormoni (part 4 of 7)
KEGG pathway phom01100
Organism: Pseudomonas hormoni (Prokaryotes > Bacteria > other Gammaproteobacteria > Pseudomonas)
Projected from a reference pathway through KEGG orthologs, so not all of it need apply to this organism.
Only part of this genome's gene assignments is listed here.

[Reductive citrate cycle (Arnon-Buchanan cycle) (module M00173, partly present)]
11) cis-Aconitate <=> Citrate. Reaction R01325 (acnA, acnB), as in step 2 of module M00009.
12) Citrate <=> (3S)-Citryl-CoA. Reaction R01322.
13) (3S)-Citryl-CoA <=> Oxaloacetate + Acetyl-CoA. Reaction R00354.

[KDO2-lipid A biosynthesis, Raetz pathway, LpxL-LpxM type (module M00060, partly present)]
1) UDP-N-acetyl-alpha-D-glucosamine <=> UDP-3-O-(3-hydroxytetradecanoyl)-N-acetylglucosamine. (3R)-3-Hydroxytetradecanoyl-[acyl-carrier protein] + UDP-N-acetyl-alpha-D-glucosamine <=> Acyl-carrier protein + UDP-3-O-(3-hydroxytetradecanoyl)-N-acetylglucosamine (R04567, EC 2.3.1.129). Catalysed by UDP-N-acetylglucosamine acyltransferase: lpxA (KJF94_02620).
2) UDP-3-O-(3-hydroxytetradecanoyl)-N-acetylglucosamine <=> UDP-3-O-(3-hydroxytetradecanoyl)-D-glucosamine. UDP-3-O-(3-hydroxytetradecanoyl)-N-acetylglucosamine + H2O <=> UDP-3-O-(3-hydroxytetradecanoyl)-D-glucosamine + Acetate (R04587, EC 3.5.1.108). Catalysed by UDP-3-O-[3-hydroxymyristoyl] N-acetylglucosamine deacetylase: KJF94_21315.
3) UDP-3-O-(3-hydroxytetradecanoyl)-D-glucosamine <=> UDP-2,3-bis(3-hydroxytetradecanoyl)glucosamine. UDP-3-O-(3-hydroxytetradecanoyl)-D-glucosamine + (3R)-3-Hydroxytetradecanoyl-[acyl-carrier protein] <=> UDP-2,3-bis(3-hydroxytetradecanoyl)glucosamine + Acyl-carrier protein (R04550, EC 2.3.1.191). Catalysed by UDP-3-O-[3-hydroxymyristoyl] glucosamine N-acyltransferase: lpxD (KJF94_02610).
4) UDP-2,3-bis(3-hydroxytetradecanoyl)glucosamine <=> Lipid X. UDP-2,3-bis(3-hydroxytetradecanoyl)glucosamine + H2O <=> UMP + Lipid X (R04549, EC 3.6.1.54). Catalysed by UDP-2,3-diacylglucosamine hydrolase: lpxH (KJF94_15660).
5) UDP-2,3-bis(3-hydroxytetradecanoyl)glucosamine + Lipid X <=> Lipid A disaccharide. UDP-2,3-bis(3-hydroxytetradecanoyl)glucosamine + Lipid X <=> UDP + Lipid A disaccharide (R04606, EC 2.4.1.182). Catalysed by lipid-A-disaccharide synthase: lpxB (KJF94_02625).
6) Lipid A disaccharide <=> 2,3,2'3'-Tetrakis(3-hydroxytetradecanoyl)-D-glucosaminyl-1,6-beta-D-glucosamine 1,4'-bisphosphate. ATP + Lipid A disaccharide <=> ADP + 2,3,2'3'-Tetrakis(3-hydroxytetradecanoyl)-D-glucosaminyl-1,6-beta-D-glucosamine 1,4'-bisphosphate (R04657, EC 2.7.1.130). Catalysed by tetraacyldisaccharide 4'-kinase: lpxK (KJF94_18945).
7) 2,3,2'3'-Tetrakis(3-hydroxytetradecanoyl)-D-glucosaminyl-1,6-beta-D-glucosamine 1,4'-bisphosphate <=> 3-Deoxy-D-manno-octulosonyl-lipid IV(A). 2,3,2'3'-Tetrakis(3-hydroxytetradecanoyl)-D-glucosaminyl-1,6-beta-D-glucosamine 1,4'-bisphosphate + CMP-3-deoxy-D-manno-octulosonate <=> 3-Deoxy-D-manno-octulosonyl-lipid IV(A) + CMP (R04658, EC 2.4.99.12). Catalysed by 3-deoxy-D-manno-octulosonic-acid transferase: waaA (KJF94_29085).
8) 3-Deoxy-D-manno-octulosonyl-lipid IV(A) <=> KDO2-lipid IVA. 3-Deoxy-D-manno-octulosonyl-lipid IV(A) + CMP-3-deoxy-D-manno-octulosonate <=> KDO2-lipid IVA + CMP (R05074, EC 2.4.99.13). Catalysed by 3-deoxy-D-manno-octulosonic-acid transferase: waaA.
9) KDO2-lipid IVA <=> Lauroyl-KDO2-lipid IV(A). Reaction R05146.
10) Lauroyl-KDO2-lipid IV(A) <=> KDO2-lipid A. Reaction R05075.

[C5 isoprenoid biosynthesis, non-mevalonate pathway (module M00096, partly present)]
1) D-Glyceraldehyde 3-phosphate + Pyruvate <=> 1-Deoxy-D-xylulose 5-phosphate. Pyruvate + D-Glyceraldehyde 3-phosphate <=> 1-Deoxy-D-xylulose 5-phosphate + CO2 (R05636, EC 2.2.1.7). Catalysed by 1-deoxy-D-xylulose-5-phosphate synthase: dxs (KJF94_23170).
2) 1-Deoxy-D-xylulose 5-phosphate <=> 2-C-Methyl-D-erythritol 4-phosphate. 2-C-Methyl-D-erythritol 4-phosphate + NADP+ <=> 1-Deoxy-D-xylulose 5-phosphate + NADPH + H+ (R05688, EC 1.1.1.267). Catalysed by 1-deoxy-D-xylulose-5-phosphate reductoisomerase: ispC (KJF94_02590).
3) 2-C-Methyl-D-erythritol 4-phosphate <=> 4-(Cytidine 5'-diphospho)-2-C-methyl-D-erythritol. 2-C-Methyl-D-erythritol 4-phosphate + CTP <=> 4-(Cytidine 5'-diphospho)-2-C-methyl-D-erythritol + Diphosphate (R05633, EC 2.7.7.60). Catalysed by 2-C-methyl-D-erythritol 4-phosphate cytidylyltransferase: ispD (KJF94_02670).
4) 4-(Cytidine 5'-diphospho)-2-C-methyl-D-erythritol <=> 2-Phospho-4-(cytidine 5'-diphospho)-2-C-methyl-D-erythritol. 4-(Cytidine 5'-diphospho)-2-C-methyl-D-erythritol + ATP <=> 2-Phospho-4-(cytidine 5'-diphospho)-2-C-methyl-D-erythritol + ADP (R05634, EC 2.7.1.148). Catalysed by 4-diphosphocytidyl-2-C-methyl-D-erythritol kinase: ispE (KJF94_21740).
5) 2-Phospho-4-(cytidine 5'-diphospho)-2-C-methyl-D-erythritol <=> 2-C-Methyl-D-erythritol 2,4-cyclodiphosphate. 2-Phospho-4-(cytidine 5'-diphospho)-2-C-methyl-D-erythritol <=> 2-C-Methyl-D-erythritol 2,4-cyclodiphosphate + CMP (R05637, EC 4.6.1.12). Catalysed by 2-C-methyl-D-erythritol 2,4-cyclodiphosphate synthase: ispF (KJF94_02690).
6) 2-C-Methyl-D-erythritol 2,4-cyclodiphosphate <=> 1-Hydroxy-2-methyl-2-butenyl 4-diphosphate. 2-C-Methyl-D-erythritol 2,4-cyclodiphosphate + 2 Reduced ferredoxin <=> 1-Hydroxy-2-methyl-2-butenyl 4-diphosphate + H2O + 2 Oxidized ferredoxin (R08689, EC 1.17.7.1). Catalysed by (E)-4-hydroxy-3-methylbut-2-enyl-diphosphate synthase: ispG (KJF94_01970). Alternatively: 1-Hydroxy-2-methyl-2-butenyl 4-diphosphate + H2O + Oxidized flavodoxin <=> 2-C-Methyl-D-erythritol 2,4-cyclodiphosphate + Reduced flavodoxin (R10859, EC 1.17.7.3). Catalysed by (E)-4-hydroxy-3-methylbut-2-enyl-diphosphate synthase: ispG.
7) 1-Hydroxy-2-methyl-2-butenyl 4-diphosphate <=> Isopentenyl diphosphate. 1-Hydroxy-2-methyl-2-butenyl 4-diphosphate + 2 Reduced ferredoxin + 2 H+ <=> Isopentenyl diphosphate + 2 Oxidized ferredoxin + H2O (R05884, EC 1.17.7.4). Catalysed by 4-hydroxy-3-methylbut-2-en-1-yl diphosphate reductase: ispH (KJF94_22445).
8) Isopentenyl diphosphate <=> Dimethylallyl diphosphate. Reaction R01123.

[Cobalamin biosynthesis, aerobic, uroporphyrinogen III => precorrin 2 => cobyrinate a,c-diamide (module M00925, partly present)]
1) Uroporphyrinogen III <=> Precorrin 2. 2 S-Adenosyl-L-methionine + Uroporphyrinogen III <=> 2 S-Adenosyl-L-homocysteine + Precorrin 2 (R03194, EC 2.1.1.107). Catalysed by uroporphyrin-III C-methyltransferase / precorrin-2 dehydrogenase / sirohydrochlorin ferrochelatase: cysG (KJF94_15430); uroporphyrin-III C-methyltransferase: cobA (KJF94_05785).
2) Precorrin 2 <=> Precorrin 3A. Reaction R03948.
3) Precorrin 3A <=> Precorrin 3B. Precorrin 3A + Oxygen + NADH + H+ <=> Precorrin 3B + NAD+ + H2O (R05217, EC 1.14.13.83). Catalysed by precorrin-3B synthase: cobG (KJF94_29675).
4) Precorrin 3B <=> Precorrin 4. S-Adenosyl-L-methionine + Precorrin 3B <=> S-Adenosyl-L-homocysteine + Precorrin 4 (R05180, EC 2.1.1.131). Catalysed by cobalt-precorrin 5A hydrolase / cobalt-factor III methyltransferase / precorrin-3B C17-methyltransferase: cobJ (KJF94_29690).
5) Precorrin 4 <=> Precorrin 5. S-Adenosyl-L-methionine + Precorrin 4 <=> S-Adenosyl-L-homocysteine + Precorrin 5 (R05181, EC 2.1.1.133). Catalysed by precorrin-4/cobalt-precorrin-4 C11-methyltransferase: cobM (KJF94_09735).
6) Precorrin 5 <=> Precorrin 6X. Precorrin 6X + Acetate + S-Adenosyl-L-homocysteine <=> Precorrin 5 + S-Adenosyl-L-methionine + H2O (R05219, EC 2.1.1.152). Catalysed by precorrin-6A synthase: cobF (KJF94_07880).
7) Precorrin 6X <=> Precorrin 6Y. Reaction R05150.
8) Precorrin 6Y <=> Precorrin 8X. 2 S-Adenosyl-L-methionine + Precorrin 6Y <=> 2 S-Adenosyl-L-homocysteine + Precorrin 8X + CO2 (R05149, EC 2.1.1.132). Catalysed by precorrin-6B C5,15-methyltransferase / cobalt-precorrin-6B C5,C15-methyltransferase: cbiE (KJF94_29665).
9) Precorrin 8X <=> Hydrogenobyrinate. Reaction R05177.
10) Hydrogenobyrinate <=> Hydrogenobyrinate a,c diamide. Hydrogenobyrinate + 2 L-Glutamine + 2 ATP + 2 H2O <=> Hydrogenobyrinate a,c diamide + 2 Orthophosphate + 2 L-Glutamate + 2 ADP (R05224, EC 6.3.5.9). Catalysed by cobyrinic acid a,c-diamide synthase: KJF94_05200.
11) Hydrogenobyrinate a,c diamide <=> Cob(II)yrinate a,c diamide. Hydrogenobyrinate a,c diamide + Cobalt ion + ATP + H2O <=> Cob(II)yrinate a,c diamide + Orthophosphate + ADP + H+ (R05227, EC 6.6.1.2). Catalysed by cobaltochelatase CobN: cobN (KJF94_09760).

[Siroheme biosynthesis, glutamyl-tRNA => siroheme (module M00846, partly present)]
1) L-Glutamyl-tRNA(Glu) <=> (S)-4-Amino-5-oxopentanoate. Reaction R04109 (hemA), as in step 2 of module M00121.
2) (S)-4-Amino-5-oxopentanoate <=> 5-Aminolevulinate. Reaction R02272 (hemL), as in step 3 of module M00121.
3) 5-Aminolevulinate <=> Porphobilinogen. Reaction R00036 (hemB), as in step 4 of module M00121.
4) Porphobilinogen <=> Hydroxymethylbilane. Reaction R00084 (hemC), as in step 5 of module M00121.
5) Hydroxymethylbilane <=> Uroporphyrinogen III. Reaction R03165.
6) Uroporphyrinogen III <=> Precorrin 2. Reaction R03194 (cysG, cobA), as in step 1 of module M00925.
7) Precorrin 2 <=> Sirohydrochlorin. Precorrin 2 + NAD+ <=> Sirohydrochlorin + NADH + H+ (R03947, EC 1.3.1.76). Catalysed by uroporphyrin-III C-methyltransferase / precorrin-2 dehydrogenase / sirohydrochlorin ferrochelatase: cysG.
8) Sirohydrochlorin <=> Siroheme. Siroheme + 2 H+ <=> Fe2+ + Sirohydrochlorin (R02864, EC 4.99.1.4). Catalysed by uroporphyrin-III C-methyltransferase / precorrin-2 dehydrogenase / sirohydrochlorin ferrochelatase: cysG.

[Arginine biosynthesis, glutamate => acetylcitrulline => arginine (module M00845, partly present)]
1) L-Glutamate <=> N-Acetyl-L-glutamate. Reaction R00259 (argJ, argA), as in step 1 of module M00028.
2) N-Acetyl-L-glutamate <=> N-Acetyl-L-glutamate 5-phosphate. Reaction R02649 (argB), as in step 2 of module M00028.
3) N-Acetyl-L-glutamate 5-phosphate <=> N-Acetyl-L-glutamate 5-semialdehyde. Reaction R03443 (argC), as in step 3 of module M00028.
4) N-Acetyl-L-glutamate 5-semialdehyde <=> N-Acetylornithine. Reaction R02283 (KJF94_24010), as in step 4 of module M00028.
5) N-Acetylornithine + Carbamoyl phosphate <=> N-Acetyl-L-citrulline. Reaction R07245.
6) N-Acetyl-L-citrulline <=> L-Citrulline. N-Acetyl-L-citrulline + H2O <=> Acetate + L-Citrulline (R09107, EC 3.5.1.16). Catalysed by acetylornithine deacetylase: argE.
7) L-Citrulline + L-Aspartate <=> N-(L-Arginino)succinate. ATP + L-Citrulline + L-Aspartate <=> AMP + Diphosphate + N-(L-Arginino)succinate (R01954, EC 6.3.4.5). Catalysed by argininosuccinate synthase: KJF94_20750.
8) N-(L-Arginino)succinate <=> L-Arginine + Fumarate. N-(L-Arginino)succinate <=> Fumarate + L-Arginine (R01086, EC 4.3.2.1). Catalysed by argininosuccinate lyase: argH (KJF94_11715), argH (KJF94_25535).

[Lysine degradation, bacteria, L-lysine => D-lysine => succinate (module M00960, partly present)]
1) L-Lysine <=> D-Lysine (R00460, EC 5.1.1.10). Catalysed by amino-acid racemase: KJF94_10410.
2) D-Lysine <=> 6-Amino-2-oxohexanoate. Reaction R13034.
3) 6-Amino-2-oxohexanoate <=> Delta1-Piperideine-2-carboxylate. 6-Amino-2-oxohexanoate <=> Delta1-Piperideine-2-carboxylate + H2O (R04175). Non-enzymatic.
4) Delta1-Piperideine-2-carboxylate <=> L-Pipecolate. L-Pipecolate + NADP+ <=> Delta1-Piperideine-2-carboxylate + NADPH + H+ (R02203, EC 1.5.1.21). Catalysed by delta1-piperideine-2-carboxylate reductase: KJF94_12095.
5) L-Pipecolate <=> (S)-2,3,4,5-Tetrahydropyridine-2-carboxylate. (S)-2,3,4,5-Tetrahydropyridine-2-carboxylate <=> L-Pipecolate (R08414). Catalysed by L-pipecolate oxidase: KJF94_29395.
6) (S)-2,3,4,5-Tetrahydropyridine-2-carboxylate <=> L-2-Aminoadipate 6-semialdehyde. Reaction R02317.
7) L-2-Aminoadipate 6-semialdehyde <=> L-2-Aminoadipate (R13037). Catalysed by L-aminoadipate-semialdehyde dehydrogenase: KJF94_29390.
8) L-2-Aminoadipate <=> 2-Oxoadipate. L-2-Aminoadipate + 2-Oxoglutarate <=> 2-Oxoadipate + L-Glutamate (R01939, EC 2.6.1.39). Catalysed by 2-aminoadipate transaminase: KJF94_01260.
9) 2-Oxoadipate <=> (R)-2-Hydroxyglutarate. 2-Oxoadipate + Oxygen <=> (R)-2-Hydroxyglutarate + CO2 (R13011, EC 1.13.11.93). Catalysed by 2-oxoadipate dioxygenase/decarboxylase: KJF94_07835.
10) (R)-2-Hydroxyglutarate <=> 2-Oxoglutarate (R13036, EC 1.1.-.-). Catalysed by (R)-2-hydroxyglutarate dehydrogenase: KJF94_13535.
11) 2-Oxoglutarate <=> Succinate. Reaction R12216.

[De novo pyrimidine biosynthesis, glutamine (+ PRPP) => UMP (module M00051, partly present)]
1) L-Glutamine <=> Carbamoyl phosphate. 2 ATP + L-Glutamine + HCO3- + H2O <=> 2 ADP + Orthophosphate + L-Glutamate + Carbamoyl phosphate (R00575, EC 6.3.5.5). Catalysed by carbamoyl-phosphate synthase large subunit: carB (KJF94_00385); carbamoyl-phosphate synthase small subunit: carA (KJF94_00380).
2) Carbamoyl phosphate <=> N-Carbamoyl-L-aspartate. Carbamoyl phosphate + L-Aspartate <=> Orthophosphate + N-Carbamoyl-L-aspartate (R01397, EC 2.1.3.2). Catalysed by aspartate carbamoyltransferase catalytic subunit: KJF94_24690.
3) N-Carbamoyl-L-aspartate <=> (S)-Dihydroorotate. (S)-Dihydroorotate + H2O <=> N-Carbamoyl-L-aspartate (R01993, EC 3.5.2.3). Catalysed by dihydroorotase: pyrC (KJF94_20760), KJF94_24695, KJF94_26375.
4) (S)-Dihydroorotate <=> Orotate. (S)-Dihydroorotate + Quinone <=> Orotate + Hydroquinone (R01868, EC 1.3.5.2). Catalysed by dihydroorotate dehydrogenase: KJF94_05970.
5) Orotate + 5-Phospho-alpha-D-ribose 1-diphosphate <=> Orotidine 5'-phosphate. Orotidine 5'-phosphate + Diphosphate <=> Orotate + 5-Phospho-alpha-D-ribose 1-diphosphate (R01870, EC 2.4.2.10). Catalysed by orotate phosphoribosyltransferase: pyrE (KJF94_25800).
6) Orotidine 5'-phosphate <=> UMP. Orotidine 5'-phosphate <=> UMP + CO2 (R00965, EC 4.1.1.23). Catalysed by orotidine-5'-phosphate decarboxylase: pyrF (KJF94_19075).

[Thiamine biosynthesis, prokaryotes, AIR (+ DXP/glycine) => TMP/TPP (module M00895, partly present)]
1) Sulfur-carrier protein <=> Adenylyl-[sulfur-carrier protein]. Reaction R07459.
2) Adenylyl-[sulfur-carrier protein] <=> Thiocarboxy-[sulfur-carrier protein]. [Enzyme]-S-sulfanylcysteine + Adenylyl-[sulfur-carrier protein] + Reduced acceptor <=> AMP + Thiocarboxy-[sulfur-carrier protein] + [Enzyme]-cysteine + Acceptor (R07461, EC 2.8.1.4). Catalysed by tRNA uracil 4-sulfurtransferase: thiI (KJF94_28265).
3) New starting compound: Glycine <=> Iminoglycine. Glycine + Oxygen <=> Iminoglycine + Hydrogen peroxide (R07463, EC 1.4.3.19). Catalysed by glycine oxidase: thiO (KJF94_22405).
4) 1-Deoxy-D-xylulose 5-phosphate + Iminoglycine + Thiocarboxy-[sulfur-carrier protein] <=> 2-[(2R,5Z)-2-Carboxy-4-methylthiazol-5(2H)-ylidene]ethyl phosphate. 1-Deoxy-D-xylulose 5-phosphate + Iminoglycine + Thiocarboxy-[sulfur-carrier protein] <=> 2-[(2R,5Z)-2-Carboxy-4-methylthiazol-5(2H)-ylidene]ethyl phosphate + Sulfur-carrier protein + 2 H2O (R10247, EC 2.8.1.10). Catalysed by thiazole synthase: KJF94_24770.
5) 2-[(2R,5Z)-2-Carboxy-4-methylthiazol-5(2H)-ylidene]ethyl phosphate <=> 2-(2-Carboxy-4-methylthiazol-5-yl)ethyl phosphate. Reaction R09977.
6) New starting compound: Aminoimidazole ribotide <=> 4-Amino-2-methyl-5-(phosphooxymethyl)pyrimidine. Aminoimidazole ribotide + S-Adenosyl-L-methionine <=> 4-Amino-2-methyl-5-(phosphooxymethyl)pyrimidine + 5'-Deoxyadenosine + L-Methionine + Formate + CO (R03472, EC 4.1.99.17). Catalysed by phosphomethylpyrimidine synthase: thiC (KJF94_29095).
7) 4-Amino-2-methyl-5-(phosphooxymethyl)pyrimidine <=> 4-Amino-5-hydroxymethyl-2-methylpyrimidine diphosphate. Reaction R04509.
8) 4-Amino-5-hydroxymethyl-2-methylpyrimidine diphosphate + 2-(2-Carboxy-4-methylthiazol-5-yl)ethyl phosphate <=> Thiamin monophosphate. 4-Amino-5-hydroxymethyl-2-methylpyrimidine diphosphate + 2-(2-Carboxy-4-methylthiazol-5-yl)ethyl phosphate <=> Thiamin monophosphate + Diphosphate + CO2 (R10712, EC 2.5.1.3). Catalysed by thiamine-phosphate pyrophosphorylase: thiE (KJF94_22880).
9) Thiamin monophosphate <=> Thiamin diphosphate. ATP + Thiamin monophosphate <=> ADP + Thiamin diphosphate (R00617, EC 2.7.4.16). Catalysed by thiamine-monophosphate kinase: thiL (KJF94_23205).

[Glyoxylate cycle (module M00012, partly present)]
1) Acetyl-CoA + Oxaloacetate <=> Citrate. Reaction R00351 (gltA, prpC), as in step 1 of module M00009.
2) Citrate <=> cis-Aconitate. Reaction R01325 (acnA, acnB), as in step 2 of module M00009.
3) cis-Aconitate <=> Isocitrate. Reaction R01900 (acnA, acnB), as in step 2 of module M00009.
4) Isocitrate <=> Glyoxylate. Isocitrate <=> Succinate + Glyoxylate (R00479, EC 4.1.3.1). Catalysed by isocitrate/methylisocitrate lyase: aceA.
5) Acetyl-CoA + Glyoxylate <=> (S)-Malate. (S)-Malate + CoA <=> Acetyl-CoA + H2O + Glyoxylate (R00472, EC 2.3.3.9). Catalysed by malate synthase: KJF94_24100.
6) (S)-Malate <=> Oxaloacetate. Reaction R00342.

[Purine degradation, xanthine => urea (module M00546, partly present)]
1) Xanthine <=> Urate. Reaction R02103 (xdhA, xdhB), as in step 7 of module M00958.
2) Urate <=> 5-Hydroxyisourate. Reaction R02106 or R09514.
3) 5-Hydroxyisourate <=> 5-Hydroxy-2-oxo-4-ureido-2,5-dihydro-1H-imidazole-5-carboxylate. 5-Hydroxyisourate + H2O <=> 5-Hydroxy-2-oxo-4-ureido-2,5-dihydro-1H-imidazole-5-carboxylate (R06601, EC 3.5.2.17). Catalysed by 5-hydroxyisourate hydrolase: uraH (KJF94_08745), uraH (KJF94_15810).
4) 5-Hydroxy-2-oxo-4-ureido-2,5-dihydro-1H-imidazole-5-carboxylate <=> (S)-Allantoin. 5-Hydroxy-2-oxo-4-ureido-2,5-dihydro-1H-imidazole-5-carboxylate <=> (S)-Allantoin + CO2 (R06604, EC 4.1.1.97). Catalysed by 2-oxo-4-hydroxy-4-carboxy-5-ureidoimidazoline decarboxylase: uraD (KJF94_15820).
5) (S)-Allantoin <=> Allantoate. (S)-Allantoin + H2O <=> Allantoate (R02425, EC 3.5.2.5). Catalysed by allantoinase: puuE (KJF94_15815).
6) Allantoate <=> Urea. Allantoate + H2O <=> (S)-Ureidoglycolate + Urea (R02422, EC 3.5.3.4). Catalysed by allantoicase: alc (KJF94_15825).

[Pyrimidine deoxyribonucleotide biosynthesis, UDP => dTTP (module M00938, partly present)]
1) UDP <=> dUDP. Reaction R02018 (KJF94_19320, KJF94_19555), as in step 7 of module M00053.
2) dUDP <=> dUTP. Reaction R02331 (ndk), as in step 8 of module M00053.
3) dUTP <=> dUMP. dUTP + H2O <=> dUMP + Diphosphate (R02100, EC 3.6.1.23). Catalysed by dUTP diphosphatase: dut (KJF94_25770).
4) dUMP <=> dTMP. dUMP + 5,10-Methylenetetrahydrofolate <=> Dihydrofolate + dTMP (R02101, EC 2.1.1.45). Catalysed by thymidylate synthase: KJF94_24970.
5) dTMP <=> dTDP. Reaction R02094.
6) dTDP <=> dTTP. ATP + dTDP <=> ADP + dTTP (R02093, EC 2.7.4.6). Catalysed by nucleoside-diphosphate kinase: ndk.

[NAD biosynthesis, tryptophan => quinolinate => NAD (module M00912, partly present)]
1) L-Tryptophan <=> L-Formylkynurenine. L-Tryptophan + Oxygen <=> L-Formylkynurenine (R00678, EC 1.13.11.11). Catalysed by tryptophan 2,3-dioxygenase: kynA (KJF94_00085).
2) L-Formylkynurenine <=> L-Kynurenine. L-Formylkynurenine + H2O <=> Formate + L-Kynurenine (R01959, EC 3.5.1.9). Catalysed by arylformamidase: kynB (KJF94_00080).
3) L-Kynurenine <=> 3-Hydroxy-L-kynurenine. Reaction R01960.
4) 3-Hydroxy-L-kynurenine <=> 3-Hydroxyanthranilate. 3-Hydroxy-L-kynurenine + H2O <=> 3-Hydroxyanthranilate + L-Alanine (R02668, EC 3.7.1.3). Catalysed by kynureninase: kynU (KJF94_00120).
5) 3-Hydroxyanthranilate <=> 2-Amino-3-carboxymuconate semialdehyde. Reaction R02665.
6) 2-Amino-3-carboxymuconate semialdehyde <=> Quinolinate. Quinolinate + H2O <=> 2-Amino-3-carboxymuconate semialdehyde (R04293). Non-enzymatic.
7) Quinolinate <=> Nicotinate D-ribonucleotide. Reaction R03348.
8) Nicotinate D-ribonucleotide <=> Deamino-NAD+. ATP + Nicotinate D-ribonucleotide <=> Diphosphate + Deamino-NAD+ (R03005, EC 2.7.7.18). Catalysed by nicotinate-nucleotide adenylyltransferase: nadD (KJF94_23015).
9) Deamino-NAD+ <=> NAD+. ATP + Deamino-NAD+ + Ammonia <=> AMP + Diphosphate + NAD+ (R00189, EC 6.3.1.5). Catalysed by NAD+ synthase: nadE (KJF94_29375).

[NAD biosynthesis, aspartate => quinolinate => NAD (module M00115, partly present)]
1) L-Aspartate <=> Iminoaspartate. L-Aspartate + Oxygen <=> Iminoaspartate + Hydrogen peroxide (R00481, EC 1.4.3.16). Catalysed by L-aspartate oxidase: nadB (KJF94_03740).
2) Iminoaspartate <=> Quinolinate. Quinolinate + 2 H2O + Orthophosphate <=> Iminoaspartate + Glycerone phosphate (R04292, EC 2.5.1.72). Catalysed by quinolinate synthase: nadA (KJF94_20125).
3) Quinolinate <=> Nicotinate D-ribonucleotide. Reaction R03348.
4) Nicotinate D-ribonucleotide <=> Deamino-NAD+. Reaction R03005 (nadD), as in step 8 of module M00912.
5) Deamino-NAD+ <=> NAD+. Reaction R00189 (nadE), as in step 9 of module M00912.

[Trehalose biosynthesis, D-glucose-1P => trehalose (module M00565, partly present)]
1) D-Glucose 1-phosphate <=> ADP-glucose. Reaction R00948.
2) ADP-glucose <=> Amylose. ADP-glucose + Amylose <=> ADP + Amylose (R02421, EC 2.4.1.21). Catalysed by starch synthase: glgA (KJF94_11865).
3) Amylose <=> Starch (R02110, EC 2.4.1.18). Catalysed by 1,4-alpha-glucan branching enzyme: glgB (KJF94_11935).
4) Starch <=> Maltodextrin. Starch + n H2O <=> (n+1) Maltodextrin (R11261, EC 3.2.1.68). Catalysed by isoamylase: glgX (KJF94_11890).
5) Maltodextrin <=> 1-alpha-D-[(1->4)-alpha-D-Glucosyl](n-1)-alpha-D-glucopyranoside. Reaction R01824.
6) 1-alpha-D-[(1->4)-alpha-D-Glucosyl](n-1)-alpha-D-glucopyranoside <=> alpha,alpha-Trehalose. 1-alpha-D-[(1->4)-alpha-D-Glucosyl](n-1)-alpha-D-glucopyranoside + H2O <=> alpha,alpha-Trehalose + Maltodextrin (R11256, EC 3.2.1.141). Catalysed by maltooligosyltrehalose trehalohydrolase: treZ (KJF94_11870).

[C10-C20 isoprenoid biosynthesis, bacteria (module M00364, partly present)]
1) Dimethylallyl diphosphate + Isopentenyl diphosphate <=> Geranyl diphosphate. Dimethylallyl diphosphate + Isopentenyl diphosphate <=> Diphosphate + Geranyl diphosphate (R01658, EC 2.5.1.1). Catalysed by geranylgeranyl diphosphate synthase, type II: ispA (KJF94_23165).
2) Geranyl diphosphate + Isopentenyl diphosphate <=> trans,trans-Farnesyl diphosphate. Geranyl diphosphate + Isopentenyl diphosphate <=> Diphosphate + trans,trans-Farnesyl diphosphate (R02003, EC 2.5.1.10). Catalysed by geranylgeranyl diphosphate synthase, type II: ispA.
3) trans,trans-Farnesyl diphosphate + Isopentenyl diphosphate <=> Geranylgeranyl diphosphate. trans,trans-Farnesyl diphosphate + Isopentenyl diphosphate <=> Diphosphate + Geranylgeranyl diphosphate (R02061, EC 2.5.1.29). Catalysed by geranylgeranyl diphosphate synthase, type II: ispA.

[Methionine degradation (module M00035, partly present)]
1) L-Methionine <=> S-Adenosyl-L-methionine. Reaction R00177 (metK), as in step 1 of module M00034.
2) S-Adenosyl-L-methionine <=> S-Adenosyl-L-homocysteine. S-Adenosyl-L-methionine + DNA cytosine <=> S-Adenosyl-L-homocysteine + 5-Methylcytosine in DNA (R04858, EC 2.1.1.37). Catalysed by DNA (cytosine-5)-methyltransferase 1: KJF94_07005.
3) S-Adenosyl-L-homocysteine <=> L-Homocysteine. S-Adenosyl-L-homocysteine + H2O <=> Adenosine + L-Homocysteine (R00192, EC 3.13.2.1). Catalysed by adenosylhomocysteinase: ahcY (KJF94_24535).
4) L-Serine + L-Homocysteine <=> L-Cystathionine. Reaction R01290.

[GABA biosynthesis, prokaryotes, putrescine => GABA (module M00136, partly present)]
1) Putrescine <=> gamma-L-Glutamylputrescine. Reaction R07414.
2) gamma-L-Glutamylputrescine <=> gamma-Glutamyl-gamma-aminobutyraldehyde. gamma-L-Glutamylputrescine + H2O + Oxygen <=> gamma-Glutamyl-gamma-aminobutyraldehyde + Ammonia + Hydrogen peroxide (R07415, EC 1.4.3.-). Catalysed by gamma-glutamylputrescine oxidase: KJF94_06800, KJF94_11620, KJF94_13675, KJF94_13995, KJF94_14870, KJF94_25710.
3) gamma-Glutamyl-gamma-aminobutyraldehyde <=> 4-(L-gamma-Glutamylamino)butanoate. gamma-Glutamyl-gamma-aminobutyraldehyde + NAD+ + H2O <=> 4-(L-gamma-Glutamylamino)butanoate + NADH + H+ (R07417, EC 1.2.1.99). Catalysed by 4-(gamma-glutamylamino)butanal dehydrogenase: KJF94_22815. Alternatively: gamma-Glutamyl-gamma-aminobutyraldehyde + NADP+ + H2O <=> 4-(L-gamma-Glutamylamino)butanoate + NADPH + H+ (R07418, EC 1.2.1.99). Catalysed by 4-(gamma-glutamylamino)butanal dehydrogenase: KJF94_22815.
4) 4-(L-gamma-Glutamylamino)butanoate <=> 4-Aminobutanoate. Reaction R07419.

[ADP-LDmanHep biosynthesis, sedoheptulose-7P => ADP-LDmanHep (module M00064, partly present)]
1) Sedoheptulose 7-phosphate <=> D-glycero-beta-D-manno-Heptose 7-phosphate. Reaction R05645.
2) D-glycero-beta-D-manno-Heptose 7-phosphate <=> D-glycero-beta-D-manno-Heptose 1,7-bisphosphate. ATP + D-glycero-beta-D-manno-Heptose 7-phosphate <=> ADP + D-glycero-beta-D-manno-Heptose 1,7-bisphosphate (R05646, EC 2.7.1.167). Catalysed by D-beta-D-heptose 7-phosphate kinase / D-beta-D-heptose 1-phosphate adenosyltransferase: hldE (KJF94_29040).
3) D-glycero-beta-D-manno-Heptose 1,7-bisphosphate <=> D-glycero-beta-D-manno-Heptose 1-phosphate. D-glycero-beta-D-manno-Heptose 1,7-bisphosphate + H2O <=> D-glycero-beta-D-manno-Heptose 1-phosphate + Orthophosphate (R05647, EC 3.1.3.82). Catalysed by D-glycero-D-manno-heptose 1,7-bisphosphate phosphatase: gmhB (KJF94_26600).
4) D-glycero-beta-D-manno-Heptose 1-phosphate <=> ADP-D-glycero-beta-D-manno-heptose. ATP + D-glycero-beta-D-manno-Heptose 1-phosphate <=> Diphosphate + ADP-D-glycero-beta-D-manno-heptose (R05644, EC 2.7.7.70). Catalysed by D-beta-D-heptose 7-phosphate kinase / D-beta-D-heptose 1-phosphate adenosyltransferase: hldE.
5) ADP-D-glycero-beta-D-manno-heptose <=> ADP-L-glycero-beta-D-manno-heptose. Reaction R05176.

[Isoleucine biosynthesis, pyruvate => 2-oxobutanoate (module M00535, partly present)]
1) Pyruvate <=> (R)-2-Methylmalate. Reaction R07399.
2) (R)-2-Methylmalate <=> 2-Methylmaleate. (R)-2-Methylmalate <=> 2-Methylmaleate + H2O (R03896, EC 4.2.1.35). Catalysed by 3-isopropylmalate/(R)-2-methylmalate dehydratase large subunit: leuC; 3-isopropylmalate/(R)-2-methylmalate dehydratase small subunit: leuD.
3) 2-Methylmaleate <=> D-erythro-3-Methylmalate. 2-Methylmaleate + H2O <=> D-erythro-3-Methylmalate (R03898, EC 4.2.1.35). Catalysed by 3-isopropylmalate/(R)-2-methylmalate dehydratase large subunit: leuC; 3-isopropylmalate/(R)-2-methylmalate dehydratase small subunit: leuD.
4) D-erythro-3-Methylmalate <=> 2-Oxobutanoate. 2-Oxobutanoate + CO2 + NADH + H+ <=> D-erythro-3-Methylmalate + NAD+ (R00994, EC 1.1.1.85). Catalysed by 3-isopropylmalate dehydrogenase: leuB.

[Glycine cleavage system (module M00621, partly present)]
1) Glycine + Lipoylprotein <=> [Protein]-S8-aminomethyldihydrolipoyllysine + CO2. Reaction R03425.
2) [Protein]-S8-aminomethyldihydrolipoyllysine + Tetrahydrofolate <=> Dihydrolipoylprotein + 5,10-Methylenetetrahydrofolate + Ammonia (R04125, EC 2.1.2.10). Catalysed by glycine cleavage system T protein (aminomethyltransferase): gcvT (KJF94_20110), gcvT (KJF94_25255).
3) Dihydrolipoylprotein <=> Lipoylprotein. Dihydrolipoylprotein + NAD+ <=> Lipoylprotein + NADH + H+ (R03815, EC 1.8.1.4). Catalysed by dihydrolipoyl dehydrogenase: lpdA.
4) From the substrate of step 2: Glycine + Tetrahydrofolate <=> Ammonia + 5,10-Methylenetetrahydrofolate. Glycine + Tetrahydrofolate + NAD+ <=> 5,10-Methylenetetrahydrofolate + Ammonia + CO2 + NADH + H+ (R01221, EC 1.4.1.27). Catalysed by dihydrolipoyl dehydrogenase: lpdA; glycine cleavage system T protein (aminomethyltransferase): gcvT; glycine cleavage system H protein: gcvH (KJF94_20095), gcvH (KJF94_25250).

[UDP-ManNAc3NAcA biosynthesis, UDP-GlcNAc => UDP-ManNAc3NAcA (module M01035, partly present)]
1) UDP-N-acetyl-alpha-D-glucosamine <=> UDP-N-acetyl-2-amino-2-deoxy-D-glucuronate. UDP-N-acetyl-alpha-D-glucosamine + 2 NAD+ + H2O <=> UDP-N-acetyl-2-amino-2-deoxy-D-glucuronate + 2 NADH + 2 H+ (R00421, EC 1.1.1.136). Catalysed by UDP-N-acetyl-D-glucosamine dehydrogenase: wbpA (KJF94_22340).
2) UDP-N-acetyl-2-amino-2-deoxy-D-glucuronate <=> UDP-2-acetamido-2-deoxy-alpha-D-ribo-hex-3-uluronate. UDP-N-acetyl-2-amino-2-deoxy-D-glucuronate + NAD+ <=> UDP-2-acetamido-2-deoxy-alpha-D-ribo-hex-3-uluronate + NADH + H+ (R10140, EC 1.1.1.335). Catalysed by UDP-N-acetyl-2-amino-2-deoxyglucuronate dehydrogenase: wbpB (KJF94_22335).
3) UDP-2-acetamido-2-deoxy-alpha-D-ribo-hex-3-uluronate <=> UDP-2-acetamido-3-amino-2,3-dideoxy-alpha-D-glucuronate. UDP-2-acetamido-2-deoxy-alpha-D-ribo-hex-3-uluronate + L-Glutamate <=> UDP-2-acetamido-3-amino-2,3-dideoxy-alpha-D-glucuronate + 2-Oxoglutarate (R10141, EC 2.6.1.98). Catalysed by UDP-2-acetamido-2-deoxy-ribo-hexuluronate aminotransferase: KJF94_22325.
4) UDP-2-acetamido-3-amino-2,3-dideoxy-alpha-D-glucuronate <=> UDP-2,3-diacetamido-2,3-dideoxy-alpha-D-glucuronate. Reaction R10100.
5) UDP-2,3-diacetamido-2,3-dideoxy-alpha-D-glucuronate <=> UDP-2,3-diacetamido-2,3-dideoxy-alpha-D-mannuronate. Reaction R09600.

[GABA biosynthesis, eukaryotes, putrescine => GABA (module M00135, partly present)]
1) Putrescine <=> N-Acetylputrescine. Reaction R01156.
2) N-Acetylputrescine <=> N4-Acetylaminobutanal. N-Acetylputrescine + H2O + Oxygen <=> N4-Acetylaminobutanal + Ammonia + Hydrogen peroxide (R04025, EC 1.4.3.4). Catalysed by monoamine oxidase: KJF94_24565.
3) N4-Acetylaminobutanal <=> 4-Acetamidobutanoate. N4-Acetylaminobutanal + NAD+ + H2O <=> 4-Acetamidobutanoate + NADH + H+ (R05050, EC 1.2.1.3). Catalysed by aldehyde dehydrogenase (NAD+): KJF94_14750.
4) 4-Acetamidobutanoate <=> 4-Aminobutanoate. Reaction R01987.

[Acylglycerol degradation (module M00098, partly present)]
1) Triacylglycerol <=> 1,2-Diacyl-sn-glycerol. Triacylglycerol + H2O <=> 1,2-Diacyl-sn-glycerol + Fatty acid (R02250, EC 3.1.1.3). Catalysed by triacylglycerol lipase: KJF94_09925.
2) 1,2-Diacyl-sn-glycerol <=> 1-Acylglycerol. 1,2-Diacyl-sn-glycerol + H2O <=> 1-Acylglycerol + Fatty acid (R02687, EC 3.1.1.3). Catalysed by triacylglycerol lipase: KJF94_09925.
3) 1-Acylglycerol <=> Glycerol. Reaction R01351.

[Galactose degradation, Leloir pathway, galactose => alpha-D-glucose-1P (module M00632, partly present)]
1) D-Galactose <=> alpha-D-Galactose (R10619, EC 5.1.3.3). Catalysed by aldose 1-epimerase: KJF94_12715.
2) alpha-D-Galactose <=> alpha-D-Galactose 1-phosphate. Reaction R01092.
3) alpha-D-Galactose 1-phosphate + UDP-glucose <=> UDP-alpha-D-galactose + D-Glucose 1-phosphate. Reaction R00955.
4) UDP-alpha-D-galactose <=> UDP-glucose. UDP-glucose <=> UDP-alpha-D-galactose (R00291, EC 5.1.3.2). Catalysed by UDP-glucose 4-epimerase: KJF94_00215, galE (KJF94_08150), KJF94_23290.

[CDP-Abe biosynthesis, Glc-1P => CDP-Abe (module M01030, partly present)]
1) D-Glucose 1-phosphate <=> CDP-glucose. CTP + D-Glucose 1-phosphate <=> Diphosphate + CDP-glucose (R00956, EC 2.7.7.33). Catalysed by glucose-1-phosphate cytidylyltransferase: rfbF (KJF94_04540).
2) CDP-glucose <=> CDP-4-dehydro-6-deoxy-D-glucose. CDP-glucose <=> CDP-4-dehydro-6-deoxy-D-glucose + H2O (R02426, EC 4.2.1.45). Catalysed by CDP-glucose 4,6-dehydratase: rfbG (KJF94_04545).
3) CDP-4-dehydro-6-deoxy-D-glucose <=> CDP-4-dehydro-3,6-dideoxy-D-glucose. Reaction R03391 or R03392.
4) CDP-4-dehydro-3,6-dideoxy-D-glucose <=> CDP-abequose. Reaction R08711.

[Further reactions]
Acetyl-CoA <=> Malonyl-CoA. ATP + Acetyl-CoA + HCO3- <=> ADP + Orthophosphate + Malonyl-CoA (R00742, EC 6.4.1.2). Catalysed by acetyl-CoA carboxylase, biotin carboxylase subunit: accC (KJF94_29740); acetyl-CoA carboxylase carboxyl transferase subunit beta: accD (KJF94_06695).
3-Oxopropanoate <=> 3-Hydroxypropanoate. 3-Hydroxypropanoate + NADP+ <=> 3-Oxopropanoate + NADPH + H+ (R09289, EC 1.1.1.-). Catalysed by 3-hydroxy acid dehydrogenase / malonic semialdehyde reductase: KJF94_29425.
3-Hydroxypropionyl-CoA <=> Propenoyl-CoA. 3-Hydroxypropionyl-CoA <=> Propenoyl-CoA + H2O (R03045, EC 4.2.1.17). Catalysed by enoyl-CoA hydratase: KJF94_11770; 3-hydroxyacyl-CoA dehydrogenase / enoyl-CoA hydratase / 3-hydroxybutyryl-CoA epimerase: KJF94_05550; 3-hydroxyacyl-CoA dehydrogenase / enoyl-CoA hydratase / 3-hydroxybutyryl-CoA epimerase / enoyl-CoA isomerase: fadB.
Malonyl-CoA + Acyl-carrier protein <=> Malonyl-[acyl-carrier protein]. Malonyl-CoA + Acyl-carrier protein <=> CoA + Malonyl-[acyl-carrier protein] (R01626, EC 2.3.1.39). Catalysed by [acyl-carrier-protein] S-malonyltransferase: fabD (KJF94_18870).
3-Oxo-OPC8-CoA <=> OPC6-CoA. OPC6-CoA + Acetyl-CoA <=> CoA + 3-Oxo-OPC8-CoA (R07891, EC 2.3.1.16). Catalysed by acetyl-CoA acyltransferase: fadA, KJF94_18000.
3-Oxo-OPC6-CoA <=> OPC4-CoA. OPC4-CoA + Acetyl-CoA <=> CoA + 3-Oxo-OPC6-CoA (R07895, EC 2.3.1.16). Catalysed by acetyl-CoA acyltransferase: fadA, KJF94_18000.
3-Oxo-OPC4-CoA <=> (+)-7-Isojasmonic acid CoA. (+)-7-Isojasmonic acid CoA + Acetyl-CoA <=> CoA + 3-Oxo-OPC4-CoA (R07899, EC 2.3.1.16). Catalysed by acetyl-CoA acyltransferase: fadA, KJF94_18000.
